iMK_draft04 (jdtibochab/sensitivityAnalysis): Fatty Acid Metabolism
Organism: an organism or community that the file does not name
7 reactions and 13 genes.
The model file names no subsystems; reactions are grouped by the subsystem or pathway that their identifiers have in BiGG, VMH, KEGG or MetaCyc, so a group may be only a fragment of its pathway.

- ATP C10H12N5O13P3 + CoA + Heptanoate → AMP C10H12N5O7P + Diphosphate + Heptanoyl-COA in the cytosol. Acyl-CoA synthetase (7:0), encoded by CylT017117-RA. Reaction included by getModelFromHomology
- NAD+ + (S)-3-Hydroxyoctanoyl-CoA → H+ + NADH + 3-Oxooctanoyl-CoA in the cytosol. 3-hydroxyacyl-CoA dehydrogenase (3-oxooctanoyl-CoA) (EC 1.1.1.211, 1.1.1.35), encoded by CylT001314-RA.
- H+ + Malonyl CoA C24H33N7O19P3S → Acetyl-CoA + CO2 in the cytosol. Malonyl-CoA Decarboxylase cytoplasmic (EC 4.1.1.9), encoded by CylT001382-RA.
- Acetyl-CoA + Octanoyl-CoA (n-C8:0CoA) ⇌ CoA + 3-Oxodecanoyl-CoA in the cytosol. Acetyl-CoA C-acyltransferase (octanoyl-CoA) (r) (EC 2.3.1.16, 2.3.1.9), encoded by CylT004896-RA or CylT007141-RA or CylT007153-RA or CylT007182-RA or CylT007773-RA or CylT007838-RA or CylT011350-RA or CylT013375-RA or CylT013488-RA.
- H+ + Malonyl CoA C24H33N7O19P3S → Acetyl-CoA + CO2 in the mitochondria. Malonyl-CoA Decarboxylase, mitochondrial (EC 4.1.1.9), encoded by CylT001382-RA.
- H+ + Malonyl CoA C24H33N7O19P3S → Acetyl-CoA + CO2 in the peroxisome/glyoxysome. Malonyl-CoA Decarboxylase peroxisomal (EC 4.1.1.9), encoded by CylT001382-RA.
- H2O + Palmitoyl-CoA (n-C16:0CoA) → CoA + H+ + Hexadecanoate (n-C16:0) in the peroxisome/glyoxysome. Peroxisomal acyl CoA thioesterase (EC 3.1.2.2, 3.1.2.22), encoded by CylT014615-RA.

Genes: CylT017117-RA, CylT004896-RA, CylT007141-RA, CylT007153-RA, CylT007182-RA, CylT007773-RA, CylT007838-RA, CylT011350-RA, CylT013375-RA, CylT013488-RA, CylT001314-RA, CylT001382-RA, CylT014615-RA